Nostoc-punctiforme (paromita98/RECONSTRUCTION-OF-GENOME-SCALE-METABOLIC-MODEL): leucopelargonidin and leucocyanidin biosynthesis
Organism: Nostoc punctiforme
19 reactions and 1 gene.

1. flavonoid,NADPH:oxygen oxidoreductase (3'-hydroxylating), EC 1.14.14.82, 1.14.13.21
   H+ + O2 + NADPH + Naringenin => H2O + NADP + Eriodictyol  (cytosol)

2. flavanone,2-oxoglutarate:oxygen oxidoreductase (3-hydroxylating), EC 1.14.11.9
   O2 + 2-Oxoglutarate + Eriodictyol => CO2 + Succinate + Taxifolin  (cytosol)

3. leucocyanidin:NADP+ 4-oxidoreductase, EC 1.1.1.219
   NADP + Resivit <=> H+ + NADPH + Taxifolin  (cytosol)
   Genes: NC_010628_1_6539812_6540753

4. flavanone,2-oxoglutarate:oxygen oxidoreductase (3-hydroxylating), EC 1.14.11.9
   O2 + 2-Oxoglutarate + Naringenin => CO2 + Succinate + Aromadendrin  (cytosol)

5. cis-3,4-leucopelargonidin:NADP+ 4-oxidoreductase, EC 1.1.1.219
   NADP + cis-3,4-Leucopelargonidin <=> H+ + NADPH + Aromadendrin  (cytosol)
   Genes: NC_010628_1_6539812_6540753

6. flavonoid,NADPH:oxygen oxidoreductase (3'-hydroxylating), EC 1.14.14.82, 1.14.13.21
   H+ + O2 + NADPH + Aromadendrin => H2O + NADP + Taxifolin  (cytosol)

7. leucodelphinidin:NADP+ 4-oxidoreductase, EC 1.1.1.219
   NADP + Leucodelphinidin <=> H+ + NADPH + Ampelopsin  (cytosol)
   Genes: NC_010628_1_6539812_6540753

8. flavanone,2-oxoglutarate:oxygen oxidoreductase (3-hydroxylating), EC 1.14.11.9
   O2 + 2-Oxoglutarate + Dihydrotricetin => CO2 + Succinate + Ampelopsin  (cytosol)

9. flavonoid,NADPH:oxygen oxidoreductase (3'-hydroxylating), EC 1.14.14.82, 1.14.13.21
   H+ + O2 + NADPH + Apigenin => H2O + NADP + Luteolin  (cytosol)

10. flavonoid,NADPH:oxygen oxidoreductase (3'-hydroxylating), EC 1.14.14.82, 1.14.13.21
   O2 + NADPH + Luteolin => H2O + NADP + Quercetin  (cytosol)

11. flavanone,2-oxoglutarate:oxygen oxidoreductase (3-hydroxylating), EC 1.14.11.9
   O2 + 2-Oxoglutarate + Flavanone => CO2 + Succinate + Dihydroflavonol  (cytosol)

12. flavanone,2-oxoglutarate:oxygen oxidoreductase (3-hydroxylating), EC 1.14.11.9
   O2 + 2-Oxoglutarate + Pinocembrin => CO2 + Succinate + Pinobanksin  (cytosol)

13. flavanone,2-oxoglutarate:oxygen oxidoreductase (3-hydroxylating), EC 1.14.11.9
   O2 + 2-Oxoglutarate + Liquiritigenin => CO2 + Succinate + Garbanzol  (cytosol)

14. 5-deoxyleucopelargonidin:NADP+ 4-oxidoreductase, EC 1.1.1.219
   NADP + 5-Deoxyleucopelargonidin <=> H+ + NADPH + Garbanzol  (cytosol)
   Genes: NC_010628_1_6539812_6540753

15. flavonoid,NADPH:oxygen oxidoreductase (3'-hydroxylating), EC 1.14.14.82, 1.14.13.21
   H+ + O2 + NADPH + Garbanzol => H2O + NADP + Fustin  (cytosol)

16. 5-deoxyleucocyanidin:NADP+ 4-oxidoreductase, EC 1.1.1.219
   NADP + Fisetinin-3,4-diol <=> H+ + NADPH + Fustin  (cytosol)
   Genes: NC_010628_1_6539812_6540753

17. flavonoid,NADPH:oxygen oxidoreductase (3'-hydroxylating), EC 1.14.14.82, 1.14.13.21
   H+ + O2 + NADPH + Liquiritigenin => H2O + NADP + Butin  (cytosol)

18. flavanone,2-oxoglutarate:oxygen oxidoreductase (3-hydroxylating), EC 1.14.11.9
   O2 + 2-Oxoglutarate + Butin => CO2 + Succinate + Fustin  (cytosol)

19. flavanone,2-oxoglutarate:oxygen oxidoreductase (3-hydroxylating), EC 1.14.11.9
   O2 + 2-Oxoglutarate + (2S)-Flavanone => CO2 + Succinate + Dihydroflavonol  (cytosol)